One subsystem of output_orthofinder_from_HS (PaulineGHG/aucomana), a genome-scale metabolic model of an organism or community that the file does not name: 8 reactions and 11 genes.

1. phosphopyruvate hydratase
   2-phospho-D-glycerate ⇌ H2O + phosphoenolpyruvate  (cytosol)
   Genes: SF2794

2. pyruvate kinase I
   H+ + phosphoenolpyruvate + ADP → pyruvate + ATP  (cytosol)
   Genes: (SF1864) or (SF1705)

3. 2,3-bisphosphoglycerate-dependent phosphoglycerate mutase
   2-phospho-D-glycerate ⇌ 3-phospho-D-glycerate  (cytosol)
   Genes: (SF3651) or (SF0549)

4. transketolase
   D-sedoheptulose 7-phosphate + D-glyceraldehyde 3-phosphate ⇌ D-ribose 5-phosphate + D-xylulose 5-phosphate  (cytosol)
   Genes: (SF2507) or (SF2925)

5. ribose 5-phosphate isomerase A
   D-ribose 5-phosphate ⇌ D-ribulose 5-phosphate  (cytosol)
   Genes: SF2899

6. ribulose-phosphate 3-epimerase
   D-ribulose 5-phosphate ⇌ D-xylulose 5-phosphate  (cytosol)
   Genes: SF3404

7. transketolase
   D-erythrose 4-phosphate + D-xylulose 5-phosphate ⇌ β-D-fructofuranose 6-phosphate + D-glyceraldehyde 3-phosphate  (cytosol)
   Genes: (SF2507) or (SF2925)

8. transaldolase
   D-sedoheptulose 7-phosphate + D-glyceraldehyde 3-phosphate ⇌ β-D-fructofuranose 6-phosphate + D-erythrose 4-phosphate  (cytosol)
   Genes: (SF2506) or (SF0009)

Subsystem: Rubisco shunt